Phosphotransferase system (PTS) - Granulibacter bethesdensis CGDNIH2
KEGG pathway gbh02060
Organism: Granulibacter bethesdensis CGDNIH2 (Prokaryotes > Bacteria > Alphaproteobacteria > Granulibacter)
Derived from the reference map by orthology, which does not show that the pathway is active here.
Only part of this genome's gene assignments is listed here.
Class: Environmental Information Processing > Membrane transport

The phosphoenolpyruvate (PEP)-dependent phosphotransferase system (PTS) is a major mechanism used by bacteria for uptake of carbohydrates, particularly hexoses, hexitols, and disaccharides, where the source of energy is from PEP. The PTS consists of two general components, enzyme I (EI) and histidine phosphocarrier protein (HPr), and of membrane-bound sugar specific permeases (enzymes II). Each enzyme II (EII) complex consists of one or two hydrophobic integral membrane domains (domains C and D) and two hydrophilic domains (domains A and B). EII complexes may exist as distinct proteins or as a single multidomain protein. The PTS catalyzes the uptake of carbohydrates and their conversion into their respective phosphoesters during transport. There are four successive phosphoryl transfers in the PTS. Initial autophosphorylation of EI, using PEP as a substrate, is followed by transfer of the phosphoryl group from EI to HPr. EIIA catalyzes the self-phosphoryl transfer from HPr after which the phosphoryl group is transferred to histidine or cysteine residues of EIIB. The sugar is transported through the membrane-bound EIIC and is phosphorylated by the appropriate sugar-specific EIIB.

[Interactions and regulation (reference wiring, genes placed by orthology)]
- D-Mannose is linked to GbCGDNIH2_0396 [manXa] (relation type not given).
- GbCGDNIH2_0396 [manXa] is linked to D-Mannose 6-phosphate (relation type not given).
- GbCGDNIH2_0398 [fruB]/GbCGDNIH2_0412 [fruB] activates GbCGDNIH2_0410 [fruA] by phosphorylation.
- GbCGDNIH2_0411 [fruK] is linked to beta-D-Fructose 1,6-bisphosphate (relation type not given).

[Genes]
- GbCGDNIH2_0411: 1-phosphofructokinase [K00882; EC 2.7.1.56]
- GbCGDNIH2_0410: PTS system, fructose-specific IIBC component [K02770; EC 2.7.1.202]
- GbCGDNIH2_0396: Pts system, IIA component [K02793; EC 2.7.1.191]
- GbCGDNIH2_0602: Phosphoenolpyruvate-protein phosphotransferase [K08484; EC 2.7.3.9]
- GbCGDNIH2_0398: Phosphoenolpyruvate-protein phosphotransferase [K23993; EC 2.7.3.9, 2.7.1.202]
- GbCGDNIH2_0412: PTS system, glucose-specific IIA subunit [K23993; EC 2.7.3.9, 2.7.1.202]
